Ubiquinone and other terpenoid-quinone biosynthesis in Escherichia coli O104 H4 str 11 04080
Subsystem of AGORA2 Escherichia coli O104 H4 str 11 04080, a genome-scale metabolic model of Escherichia coli O104 H4 str 11 04080, version 2.01. It holds 29 reactions and 18 genes.

- 2-Octaprenyl-3-methyl-6-methoxy-1,4-benzoquinone + NADPH + O2 → H2O + NADP+ + 2-Octaprenyl-3-methyl-5-hydroxy-6-methoxy-1,4-benzoquinone in the cytosol. oxidoreductase (EC 1.14.13.-), encoded by 1240776.3.3293_16.peg. MetaNetX MNXR60025.
- S-Adenosyl-L-methionine + 2-Octaprenyl-3-methyl-5-hydroxy-6-methoxy-1,4-benzoquinone ⇌ S-Adenosyl-L-homocysteine + Ubiquinone-8 in the cytosol. 3-demethylubiquinone-9 3-o-methyltransferase (EC 2.1.1.64), encoded by 1240776.3.5029_11.peg or 1240776.3.5029_11.peg. MetaNetX MNXR85363.
- S-Adenosyl-L-homocysteine + Menaquinol 7 + NADP+ → 2-Demethylmenaquinone 7 + S-Adenosyl-L-methionine + NADPH in the cytosol. S-adenosylmethione,2-demthylmenaquinone methyltransferase (menaquinone 7), no gene assigned. MetaNetX MNXR93929.
- 2-Demethylmenaquinone 7 + CO2 + NADH + Diphosphate → 1,4-Dihydroxy-2-naphthoate + all-trans-Heptaprenyl diphosphate + NAD+ in the cytosol. 1,4-dihydroxy-2-naphthoate polyprenyltransferase (EC 2.5.1.74), no gene assigned. MetaNetX MNXR79883.
- 1,4-Dihydroxy-2-naphthoate + Phytyl diphosphate ⇌ CO2 + Demethylphylloquinone + H+ + Diphosphate in the cytosol. 1,4-dihydroxy-2-naphthoate octaprenyltransferase (EC 2.5.1.74), encoded by WP_001307494.1. MetaNetX MNXR74896.
- 1,4-Dihydroxy-2-naphthoate + all-trans-Octaprenyl diphosphate → 2-Demethylmenaquinone 8 + CO2 + H+ + Diphosphate in the cytosol. 1,4-dihydroxy-2-naphthoate octaprenyltransferase, encoded by 1240776.3.2024.peg.
- 2-Demethylmenaquinone 8 + S-Adenosyl-L-methionine ⇌ S-Adenosyl-L-homocysteine + H+ + Menaquinone 8 in the cytosol. S-adenosylmethione:2-demthylmenaquinone methyltransferase (menaquinone 8), encoded by 1240776.3.1672.peg. MetaNetX MNXR68360.
- 1,4-Dihydroxy-2-naphthoate + H+ + all-trans-Octaprenyl diphosphate → 2-Demethylmenaquinol 8 + CO2 + Diphosphate in the cytosol. 1,4-dihydroxy-2-naphthoate octaprenyltransferase (EC 2.5.1.74), encoded by WP_001307494.1. MetaNetX MNXR55224.
- 2-Demethylmenaquinol 8 + S-Adenosyl-L-methionine → S-Adenosyl-L-homocysteine + H+ + Menaquinol 8 in the cytosol. S-adenosylmethione:2-demthylmenaquinole methyltransferase (menaquinone 8) (EC 2.1.1.163), no gene assigned. MetaNetX MNXR710.
- 2-Octaprenyl-3-methyl-5-hydroxy-6-methoxy-1,4-benzoquinol + S-Adenosyl-L-methionine → S-Adenosyl-L-homocysteine + H+ + Ubiquinol-8 in the cytosol. 3-Dimethylubiquinonol 3-methyltransferase (EC 2.1.1.64), no gene assigned. MetaNetX MNXR1632.
- 2-Octaprenyl-6-hydroxyphenol + S-Adenosyl-L-methionine → 2-Octaprenyl-6-methoxyphenol + S-Adenosyl-L-homocysteine + H+ in the cytosol. 2-octaprenyl-6-hydroxyphenol methylase (EC 2.1.1.222, 2.1.1.64), encoded by 1240776.3.5029_11.peg or 1240776.3.5029_11.peg. MetaNetX MNXR3953.
- 2-Octaprenyl-6-methoxyphenol + O2 → 2-Octaprenyl-6-methoxy-1,4-benzoquinone + H2O in the cytosol. 2-octaprenyl-6-methoxyphenol hydroxylase (EC 1.14.13.-), encoded by 1240776.3.509.peg. MetaNetX MNXR80794.
- 2-Octaprenyl-6-methoxyphenol + 2 ATP + 3 H2O + NAD+ → 2-Octaprenyl-6-methoxy-1,4-benzoquinol + 2 ADP + 3 H+ + NADH + 2 phosphate in the cytosol. 2-octaprenyl-6-methoxyphenol hydroxylase (anaerobic) (EC 1.14.13.-), no gene assigned.
- 2-Octaprenyl-6-methoxy-1,4-benzoquinol + S-Adenosyl-L-methionine → 2-Octaprenyl-3-methyl-6-methoxy- 1,4-benzoquinol + S-Adenosyl-L-homocysteine + H+ in the cytosol. 2-Octaprenyl-6-methoxy-benzoquinol methylase (EC 2.1.1.201), no gene assigned. MetaNetX MNXR69584.
- 2-Octaprenyl-3-methyl-6-methoxy- 1,4-benzoquinol + 2 ATP + 3 H2O + NAD+ → 2-Octaprenyl-3-methyl-5-hydroxy-6-methoxy-1,4-benzoquinol + 2 ADP + 3 H+ + NADH + 2 phosphate in the cytosol. 2-Octaprenyl-3-methyl-6-methoxy-1,4-benzoquinol hydroxylase (anaerobic) (EC 1.14.13.-), no gene assigned. MetaNetX MNXR69587.
- chorismate → 4-hydroxybenzoate + Pyruvate in the cytosol. Chorismate pyruvate lyase (EC 4.1.3.40), encoded by 1240776.3.2140_1.peg. MetaNetX MNXR1161.
- 4-hydroxybenzoate + all-trans-Octaprenyl diphosphate → 3-Octaprenyl-4-hydroxybenzoate + Diphosphate in the cytosol. Hydroxybenzoate octaprenyltransferase (EC 2.5.1.39), encoded by 1240776.3.2141_4.peg. MetaNetX MNXR55621.
- 3-Octaprenyl-4-hydroxybenzoate + H+ → 2-Octaprenylphenol + CO2 in the cytosol. Octaprenyl-hydroxybenzoate decarboxylase (EC 4.1.1.-), encoded by 1240776.3.1680_6.peg. MetaNetX MNXR3978.
- 2-Octaprenylphenol + H+ + NADPH + O2 → 2-Octaprenyl-6-hydroxyphenol + H2O + NADP+ in the cytosol. R04987 (EC 1.14.13.-), encoded by 1240776.3.508.peg. MetaNetX MNXR15867.
- 2-Octaprenylphenol + 2 ATP + 3 H2O + NAD+ → 2-Octaprenyl-6-hydroxyphenol + 2 ADP + 3 H+ + NADH + 2 phosphate in the cytosol. 2-Octaprenylphenol hydroxylase (anaerobic), no gene assigned. MetaNetX MNXR3981.
- 2-Oxoglutarate + H+ + Isochorismate ⇌ 2-Succinyl-6-hydroxy-2,4-cyclohexadiene-1-carboxylate + CO2 + Pyruvate in the cytosol. 2 succinyl 6 hydroxy 2 4 cyclohexadiene 1 carboxylate synthase (EC 4.2.99.20, 2.2.1.9), no gene assigned. MetaNetX MNXR27537.
- 2-Succinyl-6-hydroxy-2,4-cyclohexadiene-1-carboxylate → H2O + o-Succinylbenzoate in the cytosol. O-succinylbenzoate-CoA synthase (EC 4.2.1.-), encoded by 1240776.3.5058.peg. MetaNetX MNXR4945.
- ATP + CoA + o-Succinylbenzoate → AMP + Diphosphate + O-Succinylbenzoyl-CoA in the cytosol. o-succinylbenzoate-CoA ligase (EC 6.2.1.26), encoded by 1240776.3.5057.peg. MetaNetX MNXR4944.
- H+ + O-Succinylbenzoyl-CoA → 1,4-Dihydroxy-2-naphthoyl-CoA + H2O in the cytosol. 1,4-dihydroxy-2-naphthoyl-CoA synthase, encoded by BAE59_RS25355.
- 1,4-Dihydroxy-2-naphthoyl-CoA + H2O → CoA + 1,4-Dihydroxy-2-naphthoate + H+ in the cytosol. 1,4-dihydroxy-2-naphthoyl-CoA hydrolase, encoded by 1240776.3.3677.peg.
- O-Succinylbenzoyl-CoA → CoA + 1,4-Dihydroxy-2-naphthoate in the cytosol. naphthoate synthase (EC 4.1.3.36), encoded by 1240776.3.5059.peg. MetaNetX MNXR3857.
- chorismate ⇌ Isochorismate in the cytosol. isochorismate synthase (EC 5.4.99.6), encoded by 1240776.3.5062.peg. MetaNetX MNXR3070.
- 2-Oxoglutarate + H+ + Isochorismate → 2-Succinyl-5-enolpyruvyl-6-hydroxy-3-cyclohexene-1-carboxylate + CO2 in the cytosol. 2-succinyl-5-enolpyruvyl-6-hydroxy-3-cyclohexene-1-carboxylic-acid synthase (EC 2.2.1.9), encoded by 1240776.3.5061.peg. MetaNetX MNXR57284.
- 2-Succinyl-5-enolpyruvyl-6-hydroxy-3-cyclohexene-1-carboxylate → 2-Succinyl-6-hydroxy-2,4-cyclohexadiene-1-carboxylate + Pyruvate in the cytosol. 2-succinyl-6-hydroxy-2,4-cyclohexadiene-1-carboxylate synthase (EC 4.2.99.20), encoded by 1240776.3.5060.peg. MetaNetX MNXR57288.

Genes: 1240776.3.3293_16.peg, 1240776.3.509.peg, 1240776.3.1672.peg, 1240776.3.2140_1.peg, WP_001307494.1, 1240776.3.2024.peg, BAE59_RS25355, 1240776.3.5029_11.peg, 1240776.3.2141_4.peg, 1240776.3.5062.peg, 1240776.3.3677.peg, 1240776.3.508.peg, 1240776.3.5059.peg, 1240776.3.1680_6.peg, 1240776.3.5061.peg, 1240776.3.5060.peg, 1240776.3.5057.peg, 1240776.3.5058.peg